Cardiolipin Biosynthesis CL(i-13:0/i-17:0/i-20:0/i-21:0) (SMP0058776, PW059703)

Organism: Homo sapiens
Category: Disease

Steps:
1. NADH + Dihydroxyacetone phosphate + Hydrogen Ion => NAD + Glycerol 3-phosphate; catalyst: Glycerol-3-phosphate dehydrogenase [NAD(+)], cytoplasmic (GPD1)
2. Isotridecanoyl-CoA + Glycerol 3-phosphate => Coenzyme A + LPA(i-13:0/0:0); catalyst: Glycerol-3-phosphate acyltransferase 1, mitochondrial (GPAM)
3. LPA(i-13:0/0:0) + Isoheptadecanoyl-CoA => Coenzyme A + PA(i-13:0/i-17:0); catalyst: 1-acyl-sn-glycerol-3-phosphate acyltransferase epsilon (AGPAT5)
4. Cytidine triphosphate + PA(i-13:0/i-17:0) => CDP-DG(i-13:0/i-17:0) + Pyrophosphate; catalyst: Phosphatidate cytidylyltransferase 2 (CDS2); EC 2.7.7.41
5. CDP-DG(i-13:0/i-17:0) + Glycerol 3-phosphate => Cytidine monophosphate + PGP(i-13:0/i-17:0); catalyst: CDP-diacylglycerol--glycerol-3-phosphate 3-phosphatidyltransferase, mitochondrial (PGS1); EC 2.7.8.5
6. Water + PGP(i-13:0/i-17:0) => PG(i-13:0/i-17:0) + Phosphate; catalyst: Phosphatidylglycerophosphatase and protein-tyrosine phosphatase 1 (PTPMT1)
7. PG(i-13:0/i-17:0) + CDP-DG(i-20:0/i-21:0) => Cytidine monophosphate + CL(i-13:0/i-17:0/i-20:0/i-21:0); catalyst: Cardiolipin synthase (CRLS1)

Linked pathways:
Glycolysis via Dihydroxyacetone phosphate

Proteins:
Phosphatidate cytidylyltransferase 2 (CDS2, O95674); Cardiolipin synthase (CRLS1, Q9UJA2); CDP-diacylglycerol--glycerol-3-phosphate 3-phosphatidyltransferase, mitochondrial (PGS1, Q32NB8); Glycerol-3-phosphate acyltransferase 1, mitochondrial (GPAM, Q9HCL2); Glycerol-3-phosphate dehydrogenase [NAD(+)], cytoplasmic (GPD1, P21695); Phosphatidylglycerophosphatase and protein-tyrosine phosphatase 1 (PTPMT1, Q8WUK0); 1-acyl-sn-glycerol-3-phosphate acyltransferase epsilon (AGPAT5, Q9NUQ2)

Metabolites:
CDP-DG(i-13:0/i-17:0); CDP-DG(i-20:0/i-21:0); CL(i-13:0/i-17:0/i-20:0/i-21:0); Coenzyme A; Cytidine monophosphate; Cytidine triphosphate; Dihydroxyacetone phosphate; Glycerol 3-phosphate; Hydrogen Ion; Isoheptadecanoyl-CoA; Isotridecanoyl-CoA; LPA(i-13:0/0:0); NAD; NADH; PA(i-13:0/i-17:0); PG(i-13:0/i-17:0); PGP(i-13:0/i-17:0); Phosphate; Pyrophosphate; Water

Summary:
Cardiolipin (CL) is an important component of the inner mitochondrial membrane where it constitutes about 20% of the total lipid composition. It is essential for the optimal function of numerous enzymes that are involved in mitochondrial energy metabolism. (Wikipedia) Cardiolipin biosynthesis occurs mainly in the mitochondria, but there also exists an alternative synthesis route for CDP-diacylglycerol that takes place in the endoplasmic reticulum. This second route may supplement this pathway. All membrane-localized enzymes are coloured dark green in the image. First, dihydroxyacetone phosphate (or glycerone phosphate) from glycolysis is used by the cytosolic enzyme glycerol-3-phosphate dehydrogenase [NAD(+)] to synthesize sn-glycerol 3-phosphate. Second, the mitochondrial outer membrane enzyme glycerol-3-phosphate acyltransferase esterifies an acyl-group to the sn-1 position of sn-glycerol 3-phosphate to form 1-acyl-sn-glycerol 3-phosphate (lysophosphatidic acid or LPA). Third, the enzyme 1-acyl-sn-glycerol-3-phosphate acyltransferase converts LPA into phosphatidic acid (PA or 1,2-diacyl-sn-glycerol 3-phosphate) by esterifying an acyl-group to the sn-2 position of the glycerol backbone. PA is then transferred to the inner mitochondrial membrane to continue cardiolipin synthesis. Fourth, magnesium-dependent phosphatidate cytidylyltransferase catalyzes the conversion of PA into CDP-diacylglycerol. Fifth, CDP-diacylglycerol--glycerol-3-phosphate 3-phosphatidyltransferase synthesizes phosphatidylglycerophosphate (PGP). Sixth, phosphatidylglycerophosphatase and protein-tyrosine phosphatase dephosphorylates PGP to form phosphatidylglycerol (PG). Last, cardiolipin synthase catalyzes the synthesis of cardiolipin by transferring a phosphatidyl group from a second CDP-diacylglycerol to PG. It requires a divalent metal cation cofactor. Newly synthesized cardiolipins undergo remodeling, a process carried out by the enzyme tafazzin. A mutated tafazzin gene disrupts this post-synthetic remodeling and causes Barth syndrome (BTHS), an X-linked human disease (PMID: 16973164). BTHS patients seem to lack acyl specificity and consequently, many potential cardiolipin species can exist (PMID: 16226238).

References:
PMID 16678169, PMID 21173190, PMID 22409430, PMID 18238778, PMID 16460752, PMID 24549054, PMID 7772607, PMID 14702039, PMID 17974005